# Cardiolipin Biosynthesis CL(14:0/15:0/15:0/26:0) (PW008688)

Organism: Saccharomyces cerevisiae S288C
Source: YMDB

## Reactions of these enzymes among the pathway's metabolites
1. PA(14:0/15:0) + Hydrogen Ion + Cytidine triphosphate => Pyrophosphate + CDP-DG(14:0/15:0); enzyme: Phosphatidate cytidylyltransferase (CDS1), Phosphatidate cytidylyltransferase, mitochondrial (TAM41)
2. CDP-DG(14:0/15:0) + Glycerol 3-phosphate => PGP(14:0/15:0) + Hydrogen Ion + Cytidine monophosphate; enzyme: CDP-diacylglycerol--glycerol-3-phosphate 3-phosphatidyltransferase (PGS1)
3. PGP(14:0/15:0) + Water => Phosphate + PG(14:0/15:0); enzyme: Phosphatidylglycerophosphatase GEP4, mitochondrial (GEP4)
4. PG(14:0/15:0) + CDP-DG(15:0/26:0) => Cytidine monophosphate + Hydrogen Ion + CL(14:0/15:0/15:0/26:0); enzyme: Cardiolipin synthase (CRD1)
5. CL(14:0/15:0/15:0/26:0) => 1-MLCL(0:0/15:0/15:0/26:0); enzyme: Cld1p (N1P9W4)
6. 2-MLCL(15:0/15:0/26:0/0:0) => CL(14:0/15:0/15:0/26:0); enzyme: Taz1p (N1NWI7)

## Proteins
Probable 1-acyl-sn-glycerol-3-phosphate acyltransferase (SLC1, YDL052C, P33333); Glycerol-3-phosphate O-acyltransferase 1 (GPT1, YBL011W, P32784); Glycerol-3-phosphate O-acyltransferase 2 (GPT2, YKR067W, P36148); Lysophospholipid acyltransferase (ALE1, YOR175C, Q08548); CDP-diacylglycerol--glycerol-3-phosphate 3-phosphatidyltransferase (PGS1, YCL004W, P25578); Phosphatidate cytidylyltransferase (CDS1, YBR029C, P38221); Cardiolipin synthase (CRD1, YDL142C, Q07560); Lipase 5 (TGL5, YOR081C, Q12043); Lipase 4 (TGL4, YKR089C, P36165); Phosphatidylglycerophosphatase GEP4, mitochondrial (GEP4, YHR100C, P38812); Taz1p (N1NWI7); Cld1p (N1P9W4); Mitochondrial distribution and morphology protein 35 (MDM35, YKL053C-A, O60200); Mitochondrial distribution and morphology protein 10 (MDM10, YAL010C, P18409); Maintenance of mitochondrial morphology protein 1 (MMM1, YLL006W, P41800); Mitochondrial distribution and morphology protein 34 (MDM34, YGL219C, P53083); Phosphatidate cytidylyltransferase, mitochondrial (TAM41, YGR046W, P53230); Protein UPS1, mitochondrial (UPS1, YLR193C, Q05776); Lysophosphatidic acid:oleoyl-CoA acyltransferase 1 (LOA1, YPR139C, Q06508); Mitochondrial distribution and morphology protein 12 (MDM12, YOL009C, Q92328)

## Metabolites
Coenzyme A; Glycerol 3-phosphate; Pyrophosphate; LPA(16:0/0:0); Cytidine triphosphate; Palmityl-CoA; Dihydroxyacetone phosphate; Cytidine monophosphate; NADPH; NADP; hexadec-2-enoyl-CoA; palmitoyl-CoA; hydron; water; phosphate; PA(16:0/16:1(9Z)); CL(14:0/15:0/15:0/26:0); 1-MLCL(0:0/15:0/15:0/26:0); 2-MLCL(15:0/15:0/26:0/0:0); CDP-DG(14:0/15:0); CDP-DG(15:0/26:0); PA(14:0/15:0); PGP(14:0/15:0); PG(14:0/15:0); Glycerone phosphate